1316254.3 (emmamglass/Bacterial_Pathogens_GENRE_Database): Biotin metabolism
Organism: Veillonella parvula HSIVP1
6 reactions and 6 genes.
The model file names no subsystems; reactions are grouped by the subsystem or pathway that their identifiers have in BiGG, VMH, KEGG or MetaCyc, so a group may be only a fragment of its pathway.
Gene identifiers with a prefix, such as vpr:Vpar_1006, appear to be sequence matches in KEGG and can belong to other species.

reaction | equation | compartment | EC | gene rule | PMID
6-Carboxyhyxanoate:CoA ligase (AMP-forming) | Pimelate + ATP + CoA → Pimeloyl-CoA + PPi + AMP + H+ | cytosol | 6.2.1.14 | vpr:Vpar_1006 | -
6-Carboxyhexanoyl-Coa:L-Alanine C-Carboxyhexanoyltransferase (Decarboxylating) | L-Alanine + H+ + Pimeloyl-CoA ⇌ 8-Amino-7-oxononanoate + CoA + CO2 | cytosol | 2.3.1.47 | vpr:Vpar_1005 | -
7,8-diaminonanoate transaminase | 8-Amino-7-oxononanoate + S-Adenosyl-L-methionine ⇌ S-Adenosyl-4-methylthio-2-oxobutanoate + 7-8-Diaminononanoate | cytosol | 2.6.1.62 | vpr:Vpar_0235 | -
7,8-Diaminononanoate:carbon-dioxide cyclo-ligase | 7-8-Diaminononanoate + ATP + CO2 → Dethiobiotin + ADP + Phosphate + 3 H+ | cytosol | 6.3.3.3 | vpr:Vpar_0234 | -
Biotin:CoA ligase (AMP-forming) | BIOT + ATP → Biotinyl-5-AMP + PPi | cytosol | 6.2.1.11, 6.3.4.10, 6.3.4.11 | wci:WS105_0555 or vpr:Vpar_0506 | -
Biotinyl-5'-AMP:apo-[carboxylase] ligase (AMP-forming) | Apo-[carboxylase] + Biotinyl-5-AMP ⇌ Holo-[carboxylase] + AMP + 2 H+ | cytosol | 6.3.4.10, 6.3.4.11, 6.3.4.15 | wci:WS105_0555 or vpr:Vpar_0506 | -

Genes: vpr:Vpar_1006, vpr:Vpar_0234, vpr:Vpar_0235, vpr:Vpar_1005, wci:WS105_0555, vpr:Vpar_0506